PST_model (zhaoxin1010/zhaoxin): Lipopolysaccharide biosynthesis
Organism: an organism or community that the file does not name
18 reactions.
The model file names no subsystems; reactions are grouped by the subsystem or pathway that their identifiers have in BiGG, VMH, KEGG or MetaCyc, so a group may be only a fragment of its pathway.

1. (R)-3-Hydroxytetradecanoly-[acyl-carrier-protein]:UDP-N-acetyl-, EC 2.3.1.129
   HMA + UDP_N_acetylglucosamine → ACP + UDP_3_O_beta_hydroxymyristoyl_N_acetylglucosamine  (cytosol)

2. UDP-3-O-acetylglucosamine deacetylase, EC 3.5.1.108
   H2O + UDP_3_O_beta_hydroxymyristoyl_N_acetylglucosamine ⇌ Acetate + UDP_3_O_beta_hydroxymyristoyl_D_glucosamine  (cytosol)

3. UDP-3-O-(3-hydroxymyristoyl)glucosamine acyltransferase, EC 2.3.1.191
   HMA + UDP_3_O_beta_hydroxymyristoyl_D_glucosamine → ACP + H + UDP_2_3_bis3_hydroxytetradecanoylglucosamine  (cytosol)

4. UDP-2,3-bis(3-hydroxytetradecanoyl)-beta-D-glucosamine:2,3-bis-(3-, EC 2.4.1.182
   Lipid_X + UDP_2_3_bis3_hydroxytetradecanoylglucosamine ⇌ Lipid_A_disaccharide + UDP  (cytosol)

5. ATP:2,3,2',3'-tetrakis(3-hydroxytetradecanoyl)-D-glucosaminyl-beta-, EC 2.7.1.130
   ATP + Lipid_A_disaccharide ⇌ ADP + Lipid_IVA  (cytosol)

6. 3-deoxy-D-manno-octulosonic acid transferase, EC 2.4.99.12
   CMP_KDO + Lipid_IVA → CMP + KDO_lipid_IVA  (cytosol)

7. 3-deoxy-D-manno-octulosonic acid transferase, EC 2.4.99.13
   CMP_KDO + KDO_lipid_IVA → CMP + kdo2_lipid_iva  (cytosol)

8. Endotoxin Synthesis (lauroyl transferase), EC 2.3.1.-, 2.3.1.241
   Dodecanoyl_ACP + kdo2_lipid_iva → ACP + Lauroyl_KDO2_lipid_IVA  (cytosol)

9. Endotoxin Synthesis (myristoyl transferase), EC 2.3.1.-
   Lauroyl_KDO2_lipid_IVA + Myristoyl_ACP → ACP + kdo2_lipid_a  (cytosol)

10. UDP-2,3-bis(3-hydroxytetradecanoyl)glucosamine diphosphatase, EC 3.6.1.54
   H2O + UDP_2_3_bis3_hydroxytetradecanoylglucosamine → Lipid_X + UMP  (cytosol)

11. 2-Dehydro-3-deoxy-D-octonate-8-phosphate, EC 2.5.1.55, 4.1.2.16
   D_Arabinose5_phosphate + H2O + Phosphoenolpyruvate → 3_Deoxy_D_manno_octulosonate8_phosphate + H + Phosphate  (cytosol)

12. 3-Deoxy-D-manno-octulosonate-8-phosphate 8-phosphohydrolase, EC 3.1.3.45
   3_Deoxy_D_manno_octulosonate8_phosphate + H2O → H + KDO + Phosphate  (cytosol)

13. CTP:3-deoxy-D-manno-octulosonate cytidylyltransferase, EC 2.7.7.38
   CTP + KDO → CMP_KDO + PPi  (cytosol)

14. sedoheptulose 7-phosphate isomerase, EC 5.3.1.28
   Sedoheptulose7_phosphate ⇌ D_Glycero_D_manno_heptose7_phosphate  (cytosol)

15. D-glycero-D-manno-heptose 7-phosphate kinase, EC 2.7.1.167
   ATP + D_Glycero_D_manno_heptose7_phosphate ⇌ ADP + D_Glycero_D_manno_heptose1_7_bisphosphate  (cytosol)

16. D-glycero-D-manno-heptose 1,7-bisphosphate phosphatase, EC 3.1.3.82
   D_Glycero_D_manno_heptose1_7_bisphosphate + H2O → D_Glycero_D_manno_heptose1_phosphate + H + Phosphate  (cytosol)

17. D-glycero-D-manno-hepose 1-phosphate adenyltransferase, EC 2.7.7.70
   ATP + D_Glycero_D_manno_heptose1_phosphate ⇌ ADP_D_glycero_D_manno_heptose + PPi  (cytosol)

18. ADP-D-glycero-D-manno-heptose 6-epimerase, EC 5.1.3.20
   ADP_D_glycero_D_manno_heptose → ADP_L_glycero_D_manno_heptose  (cytosol)